Riboflavin metabolism in Brevibacillus brevis NBRC 100599
Subsystem of KBase model GCF_000010165.1, a genome-scale metabolic model of Brevibacillus brevis NBRC 100599. It holds 9 reactions and 5 genes.
The model file names no subsystems; reactions are grouped by the subsystem or pathway that their identifiers have in BiGG, VMH, KEGG or MetaCyc, so a group may be only a fragment of its pathway.

- D-Ribulose5-phosphate → Formate + H+ + 3-4-dihydroxy-2-butanone4-phosphate in the cytosol. D-ribulose 5-phosphate formate-lyase (L-3,4-dihydroxybutan-2-one 4-phosphate-forming) (EC 4.1.99.12), encoded by BBR47_RS24060.
- 4--1-D-Ribitylamino-5-aminouracil + 3-4-dihydroxy-2-butanone4-phosphate ⇌ 2 H2O + Phosphate + H+ + 6-7-Dimethyl-8--1-D-ribityllumazine in the cytosol. 5-amino-6-(D-ribitylamino)uracil butanedionetransferase (EC 2.5.1.78), encoded by BBR47_RS24055.
- H+ + 2 6-7-Dimethyl-8--1-D-ribityllumazine → Riboflavin + 4--1-D-Ribitylamino-5-aminouracil in the cytosol. 6,7-Dimethyl-8-(1-D-ribityl)lumazine:6,7-dimethyl-8-(1-D-ribityl)lumazine 2,3-butanediyltransferase (EC 2.5.1.9), encoded by BBR47_RS24065.
- ATP + Riboflavin ⇌ ADP + FMN + H+ in the cytosol. ATP:riboflavin 5'-phosphotransferase (EC 2.7.1.26), encoded by BBR47_RS17220.
- ATP + FMN → PPi + FAD in the cytosol. ATP:FMN adenylyltransferase (EC 2.7.7.2), encoded by BBR47_RS17220.
- 3 H2O + GTP → PPi + Formate + 3 H+ + 2,5-Diamino-6-(5'-phosphoribosylamino)-4-pyrimidineone in the cytosol. GTP 7,8-8,9-dihydrolase (diphosphate-forming) (EC 3.5.4.25), encoded by BBR47_RS24060.
- H2O + H+ + 2,5-Diamino-6-(5'-phosphoribosylamino)-4-pyrimidineone → NH3 + 5-Amino-6--5-phosphoribosylaminouracil in the cytosol. 2,5-Diamino-6-hydroxy-4-(5-phosphoribosylamino)-pyrimidine 2-aminohydrolase (EC 3.5.4.26), encoded by BBR47_RS24070.
- NADP + 5-Amino-6--5-phosphoribitylaminouracil ⇌ NADPH + H+ + 5-Amino-6--5-phosphoribosylaminouracil in the cytosol. 5-amino-6-(5-phosphoribitylamino)uracil:NADP+ 1'-oxidoreductase (EC 1.1.1.193), encoded by BBR47_RS24070.
- H2O + 5-Amino-6--5-phosphoribitylaminouracil → Phosphate + 4--1-D-Ribitylamino-5-aminouracil in the cytosol. pyrimidine phosphatase (EC 3.1.3.-, 3.1.3.104), no gene assigned.